Path2Models BMID000000142835: Glyoxylate and dicarboxylate metabolism
Organism: Helicobacter pylori (strain 52)
13 reactions and 11 genes.
The model assigns no subsystems; reactions are grouped by the KEGG pathway of their KEGG reaction, so a group may be only a fragment of its pathway. Arrows are two-way because the pipeline did not curate directions.

1. Acetyl-CoA:acetyl-CoA C-acetyltransferase, EC 2.3.1.16, 2.3.1.9
   CoA + acetoacetyl-CoA(4-) <=> 2 acetyl-CoA(4-)  (intracellular)
   Genes: HPKB_0657

2. acetyl-CoA:oxaloacetate C-acetyltransferase (thioester-hydrolysing), EC 2.3.3.1, 2.3.3.3, 4.1.3.7
   H2O + acetyl-CoA(4-) + oxaloacetate <=> H(+) + CoA + citrate  (intracellular)
   Genes: HPKB_1297

3. L-Glutamate:ammonia ligase (ADP-forming), EC 6.3.1.2
   H(+) + L-glutamine zwitterion + ADP + phosphate <=> NH4(+) + ATP + L-glutamate  (intracellular)
   Genes: HPKB_0829

4. Formamide amidohydrolase, EC 3.5.1.49
   formamide + H2O <=> NH4(+) + formate  (intracellular)
   Genes: HPKB_1174

5. 10-Formyltetrahydrofolate amidohydrolase, EC 3.5.1.10
   H2O + 10-formyltetrahydrofolate(2-) <=> H(+) + formate + (6S)-5,6,7,8-tetrahydrofolate  (intracellular)
   Genes: HPKB_1332

6. 5,10-Methylenetetrahydrofolate:glycine hydroxymethyltransferase, EC 2.1.2.1
   (6R)-5,10-methylenetetrahydrofolate + H2O + glycine <=> L-serine + (6S)-5,6,7,8-tetrahydrofolate  (intracellular)
   Genes: HPKB_0193

7. L-Serine:glyoxylate aminotransferase, EC 2.6.1.45
   L-serine + glyoxylate <=> glycine + 3-hydroxypyruvate  (intracellular)
   Genes: HPKB_0193

8. 4-hydroxy-2-oxoglutarate glyoxylate-lyase (pyruvate-forming), EC 4.1.1.3, 4.1.2.14, 4.1.3.16
   pyruvate + glyoxylate <=> 4-hydroxy-2-oxoglutarate(2-)  (intracellular)
   Genes: HPKB_1029

9. Glycolate:oxygen 2-oxidoreductase, EC 1.1.3.-, 1.1.3.15
   hydrogen peroxide + glyoxylate <=> glycolate + dioxygen  (intracellular)
   Genes: HPKB_0678 or HPKB_0831

10. glycolate:NADP+ oxidoreductase, EC 1.1.1.26, 1.1.1.79
   H(+) + NADPH + glyoxylate <=> glycolate + NADP(+)  (intracellular)
   Genes: HPKB_0678 or HPKB_0831

11. Glycolate:NAD+ oxidoreductase, EC 1.1.1.26, 1.1.1.29, 1.1.1.79
   H(+) + NADH(2-) + glyoxylate <=> glycolate + NAD(+)  (intracellular)
   Genes: HPKB_0678 or HPKB_0831

12. glycolate:acceptor 2-oxidoreductase, EC 1.1.99.14
   AH2 + glyoxylate <=> glycolate + an oxidized electron acceptor  (intracellular)
   Genes: HPKB_0678 or HPKB_0831

13. hydrogen-peroxide:hydrogen-peroxide oxidoreductase, EC 1.11.1.21, 1.11.1.6
   2 H2O + dioxygen <=> 2 hydrogen peroxide  (intracellular)
   Genes: HPKB_0467 or HPKB_0474

Genes: HPKB_1297, HPKB_0657, HPKB_0829, HPKB_0193, HPKB_1029, HPKB_1174, HPKB_1332, HPKB_0678, HPKB_0831, HPKB_0467, HPKB_0474